A KEGG organism pathway
Organism: Flavobacteriaceae bacterium UJ101 (Prokaryotes > Bacteria > Bacteroidota > unclassified Flavobacteriaceae)
The steps and any description are KEGG's general ones. This genome's genes are matched to them by orthology.

Reaction sequence 1
Step 1: Pyruvate => (S)-2-Acetolactate. (S)-2-Acetolactate + CO2 <=> 2 Pyruvate (R00226, EC 2.2.1.6). Catalysed by acetolactate synthase I/II/III large subunit: ilvB|ilvG|ilvI (UJ101_01120); acetolactate synthase I/III small subunit: ilvH|ilvN (UJ101_01119).
Step 2: (S)-2-Acetolactate <=> 3-Hydroxy-3-methyl-2-oxobutanoic acid (R05071, EC 1.1.1.86). Catalysed by ketol-acid reductoisomerase: ilvC (UJ101_01118).
Step 3: 3-Hydroxy-3-methyl-2-oxobutanoic acid <=> (R)-2,3-Dihydroxy-3-methylbutanoate. (R)-2,3-Dihydroxy-3-methylbutanoate + NADP+ <=> 3-Hydroxy-3-methyl-2-oxobutanoic acid + NADPH + H+ (R04440, EC 1.1.1.86). Catalysed by ketol-acid reductoisomerase: ilvC.
* Alternative to steps 2-3: (S)-2-Acetolactate => (R)-2,3-Dihydroxy-3-methylbutanoate. (R)-2,3-Dihydroxy-3-methylbutanoate + NADP+ <=> (S)-2-Acetolactate + NADPH + H+ (R04439, EC 1.1.1.86). Catalysed by ketol-acid reductoisomerase: ilvC.
Step 4: (R)-2,3-Dihydroxy-3-methylbutanoate => 3-Methyl-2-oxobutanoic acid. (R)-2,3-Dihydroxy-3-methylbutanoate <=> 3-Methyl-2-oxobutanoic acid + H2O (R04441, EC 4.2.1.9). Catalysed by dihydroxy-acid dehydratase: ilvD (UJ101_01121).
Step 5: 3-Methyl-2-oxobutanoic acid => L-Valine. L-Valine + 2-Oxoglutarate <=> 3-Methyl-2-oxobutanoic acid + L-Glutamate (R01214, EC 2.6.1.42). Catalysed by branched-chain amino acid aminotransferase: ilvE (UJ101_00433), UJ101_02362.
Step 6: New starting compound: 2-Oxobutanoate => (S)-2-Aceto-2-hydroxybutanoate. Pyruvate + 2-Oxobutanoate <=> (S)-2-Aceto-2-hydroxybutanoate + CO2 (R08648, EC 2.2.1.6). Catalysed by acetolactate synthase I/II/III large subunit: ilvB|ilvG|ilvI; acetolactate synthase I/III small subunit: ilvH|ilvN.
Step 7: (S)-2-Aceto-2-hydroxybutanoate <=> (R)-3-Hydroxy-3-methyl-2-oxopentanoate (R05069, EC 1.1.1.86). Catalysed by ketol-acid reductoisomerase: ilvC.
Step 8: (R)-3-Hydroxy-3-methyl-2-oxopentanoate <=> (R)-2,3-Dihydroxy-3-methylpentanoate. (R)-2,3-Dihydroxy-3-methylpentanoate + NADP+ <=> (R)-3-Hydroxy-3-methyl-2-oxopentanoate + NADPH + H+ (R05068, EC 1.1.1.86). Catalysed by ketol-acid reductoisomerase: ilvC.
Step 9: (R)-2,3-Dihydroxy-3-methylpentanoate => (S)-3-Methyl-2-oxopentanoic acid. (R)-2,3-Dihydroxy-3-methylpentanoate <=> (S)-3-Methyl-2-oxopentanoic acid + H2O (R05070, EC 4.2.1.9). Catalysed by dihydroxy-acid dehydratase: ilvD.
Step 10: (S)-3-Methyl-2-oxopentanoic acid => L-Isoleucine. L-Isoleucine + 2-Oxoglutarate <=> (S)-3-Methyl-2-oxopentanoic acid + L-Glutamate (R02199, EC 2.6.1.42). Catalysed by branched-chain amino acid aminotransferase: ilvE, UJ101_02362.

Reaction sequence 2
Step 1: Pyruvate => (R)-2-Methylmalate. Acetyl-CoA + Pyruvate + H2O <=> (R)-2-Methylmalate + CoA (R07399, EC 2.3.3.21). Catalysed by (R)-citramalate synthase: cimA (UJ101_01114).
Step 2: (R)-2-Methylmalate => 2-Methylmaleate. (R)-2-Methylmalate <=> 2-Methylmaleate + H2O (R03896, EC 4.2.1.35). Catalysed by 3-isopropylmalate/(R)-2-methylmalate dehydratase large subunit: leuC (UJ101_01116); 3-isopropylmalate/(R)-2-methylmalate dehydratase small subunit: leuD (UJ101_01115).
Step 3: 2-Methylmaleate => D-erythro-3-Methylmalate. 2-Methylmaleate + H2O <=> D-erythro-3-Methylmalate (R03898, EC 4.2.1.35). Catalysed by 3-isopropylmalate/(R)-2-methylmalate dehydratase large subunit: leuC; 3-isopropylmalate/(R)-2-methylmalate dehydratase small subunit: leuD.
Step 4: D-erythro-3-Methylmalate => 2-Oxobutanoate. 2-Oxobutanoate + CO2 + NADH + H+ <=> D-erythro-3-Methylmalate + NAD+ (R00994, EC 1.1.1.85). Catalysed by 3-isopropylmalate dehydrogenase: leuB (UJ101_01112).

Reaction sequence 3
Step 1: 3-Methyl-2-oxobutanoic acid + Acetyl-CoA => alpha-Isopropylmalate. alpha-Isopropylmalate + CoA <=> Acetyl-CoA + 3-Methyl-2-oxobutanoic acid + H2O (R01213, EC 2.3.3.13). Catalysed by 2-isopropylmalate synthase: leuA (UJ101_01117).
Step 2: alpha-Isopropylmalate <=> (2R,3S)-3-Isopropylmalate. alpha-Isopropylmalate <=> 2-Isopropylmaleate + H2O (R03968, EC 4.2.1.33). Catalysed by 3-isopropylmalate/(R)-2-methylmalate dehydratase large subunit: leuC; 3-isopropylmalate/(R)-2-methylmalate dehydratase small subunit: leuD. Then: (2R,3S)-3-Isopropylmalate <=> 2-Isopropylmaleate + H2O (R04001, EC 4.2.1.33). Catalysed by 3-isopropylmalate/(R)-2-methylmalate dehydratase large subunit: leuC; 3-isopropylmalate/(R)-2-methylmalate dehydratase small subunit: leuD.
Step 3: (2R,3S)-3-Isopropylmalate => 4-Methyl-2-oxopentanoate. (2R,3S)-3-Isopropylmalate + NAD+ <=> (2S)-2-Isopropyl-3-oxosuccinate + NADH + H+ (R04426, EC 1.1.1.85). Catalysed by 3-isopropylmalate dehydrogenase: leuB. Then: 4-Methyl-2-oxopentanoate + CO2 <=> (2S)-2-Isopropyl-3-oxosuccinate (R01652). Non-enzymatic.

Further reactions
* L-Threonine => 2-Oxobutanoate. L-Threonine <=> 2-Oxobutanoate + Ammonia (R00996, EC 4.3.1.19). Catalysed by threonine dehydratase: ilvA|tdcB (UJ101_00885).
* L-Leucine <=> 4-Methyl-2-oxopentanoate. L-Leucine + 2-Oxoglutarate <=> 4-Methyl-2-oxopentanoate + L-Glutamate (R01090, EC 2.6.1.42). Catalysed by branched-chain amino acid aminotransferase: ilvE, UJ101_02362.

This pathway is Valine, leucine and isoleucine biosynthesis - Flavobacteriaceae bacterium UJ101.
KEGG pathway fbu00290
Class: Metabolism > Amino acid metabolism

Modules complete in this genome
* Valine/isoleucine biosynthesis, pyruvate => valine / 2-oxobutanoate => isoleucine (M00019)
* Isoleucine biosynthesis, pyruvate => 2-oxobutanoate (M00535)
* Isoleucine biosynthesis, threonine => 2-oxobutanoate => isoleucine (M00570)
* Leucine biosynthesis, 2-oxoisovalerate => 2-oxoisocaproate (M00432)
